Glycine, serine and threonine metabolism in Companilactobacillus alimentarius
Subsystem of Lactobacillus alimentarius DSM 20249 (Tjmoutinho/Lactobacillus), a genome-scale metabolic model of Companilactobacillus alimentarius. It holds 16 reactions and 16 genes.
The model file names no subsystems; reactions are grouped by the subsystem or pathway that their identifiers have in BiGG, VMH, KEGG or MetaCyc, so a group may be only a fragment of its pathway.

1. ATP:L-aspartate 4-phosphotransferase (rxn00337_c), EC 2.7.2.4
   ATP + L-Aspartate <=> ADP + 4-Phospho-L-aspartate  (cytosol)
   Genes: 1423720_._3_._peg_._1951 or 1423720_._3_._peg_._2012

2. L-Aspartate-4-semialdehyde:NADP+ oxidoreductase (phosphorylating) (rxn01643_c), EC 1.2.1.11
   NADPH + H+ + 4-Phospho-L-aspartate => NADP + Phosphate + L-Aspartate4-semialdehyde  (cytosol)
   Genes: 1423720_._3_._peg_._2019 or 1423720_._3_._peg_._2019

3. L-Homoserine:NAD+ oxidoreductase (rxn01301_c), EC 1.1.1.3
   NAD + L-Homoserine <=> NADH + H+ + L-Aspartate4-semialdehyde  (cytosol)
   Genes: 1423720_._3_._peg_._1952 or 1423720_._3_._peg_._1952

4. L-Homoserine:NADP+ oxidoreductase (rxn01302_c), EC 1.1.1.3
   NADP + L-Homoserine <=> NADPH + H+ + L-Aspartate4-semialdehyde  (cytosol)
   Genes: 1423720_._3_._peg_._1952 or 1423720_._3_._peg_._1952

5. ATP:(R)-glycerate 3-phosphotransferase (rxn01102_c), EC 2.7.1.31
   ATP + Glycerate <=> ADP + H+ + 3-Phosphoglycerate  (cytosol)
   Genes: 1423720_._3_._peg_._1747

6. 3-Phospho-D-glycerate:NAD+ 2-oxidoreductase (rxn01101_c), EC 1.1.1.95
   NAD + 3-Phosphoglycerate <=> NADH + H+ + 3-Phosphonooxypyruvate  (cytosol)
   Genes: 1423720_._3_._peg_._525

7. D-Glycerate:NADP+ 2-oxidoreductase (rxn01013_c), EC 1.1.1.79, 1.1.1.81
   NADP + Glycerate <=> NADPH + H+ + Hydroxypyruvate  (cytosol)
   Genes: 1423720_._3_._peg_._1912 or 1423720_._3_._peg_._1912

8. D-Glycerate:NAD+ 2-oxidoreductase (rxn01011_c), EC 1.1.1.26, 1.1.1.29, 1.1.1.81
   NAD + Glycerate <=> NADH + H+ + Hydroxypyruvate  (cytosol)
   Genes: 1423720_._3_._peg_._1912 or 1423720_._3_._peg_._1912 or 1423720_._3_._peg_._1912

9. ATP:L-homoserine O-phosphotransferase (rxn01300_c), EC 2.7.1.39
   ATP + L-Homoserine <=> ADP + H+ + O-Phospho-L-homoserine  (cytosol)
   Genes: 1423720_._3_._peg_._1954

10. O-phospho-L-homoserine phosphate-lyase (adding water;L-threonine-forming) (rxn01069_c), EC 4.2.3.1, 4.2.99.2
   H2O + O-Phospho-L-homoserine => Phosphate + L-Threonine  (cytosol)
   Genes: 1423720_._3_._peg_._1953

11. L-threonine ammonia-lyase (2-oxobutanoate-forming) (rxn00737_c), EC 4.3.1.19
   L-Threonine => NH3 + 2-Oxobutyrate  (cytosol)
   Genes: 1423720_._3_._peg_._2084

12. rxn12191 (rxn12191_c), EC 1.1.1.-, 1.1.1.1
   NADP + Choline <=> NADPH + H+ + Betaine aldehyde  (cytosol)
   Genes: 1423720_._3_._peg_._1550 or 1423720_._3_._peg_._1787 or 1423720_._3_._peg_._235 or 1423720_._3_._peg_._576

13. choline dehydrogenase (rxn10770_c), EC 1.1.1.1
   NAD + Choline <=> NADH + H+ + Betaine aldehyde  (cytosol)
   Genes: 1423720_._3_._peg_._1550 or 1423720_._3_._peg_._1787 or 1423720_._3_._peg_._235 or 1423720_._3_._peg_._576

14. S-Adenosyl-L-methionine:glycine N-methyltransferase (rxn00270_c), EC 2.1.1.156, 2.1.1.162, 2.1.1.20
   S-Adenosyl-homocysteine + H+ + Sarcosine => S-Adenosyl-L-methionine + Glycine  (cytosol)

15. 5,10-Methylenetetrahydrofolate:glycine hydroxymethyltransferase (rxn00692_c), EC 2.1.2.1
   H2O + Glycine + 5-10-Methylenetetrahydrofolate <=> L-Serine + Tetrahydrofolate  (cytosol)
   Genes: 1423720_._3_._peg_._1581

16. S-aminomethyldihydrolipoylprotein:(6S)-tetrahydrofolate aminomethyltransferase (ammonia-forming) (rxn06600_c), EC 2.1.2.10
   Tetrahydrofolate + S-Aminomethyldihydrolipoylprotein => NH3 + 5-10-Methylenetetrahydrofolate + Dihydrolipolprotein  (cytosol)
   Genes: 1423720_._3_._peg_._2181